Biosynthesis of cofactors - Salmonella enterica subsp. enterica serovar Paratyphi A ATCC9150 (part 2 of 2)
KEGG pathway spt01240
Organism: Salmonella enterica subsp. enterica serovar Paratyphi A ATCC9150 (Prokaryotes > Bacteria > Enterobacteria > Salmonella)
The steps and any description are KEGG's general ones. This genome's genes are matched to them by orthology.

Tetrahydrofolate biosynthesis, GTP => THF (module M00126, complete in this genome):
12) Dihydrofolate <=> Tetrahydrofolate. Tetrahydrofolate + NAD+ <=> Dihydrofolate + NADH + H+ (R00936, EC 1.5.1.3). Catalysed by dihydrofolate reductase: folA (SPA0088). Alternatively: Tetrahydrofolate + NADP+ <=> Dihydrofolate + NADPH + H+ (R00939, EC 1.5.1.3). Catalysed by dihydrofolate reductase: folA.

Pyridoxal phosphate biosynthesis, erythrose-4P => pyridoxal-P (module M00124, complete in this genome):
1) D-Erythrose 4-phosphate <=> 4-Phospho-D-erythronate. D-Erythrose 4-phosphate + NAD+ + H2O <=> 4-Phospho-D-erythronate + NADH + H+ (R01825, EC 1.2.1.72). Catalysed by D-erythrose 4-phosphate dehydrogenase: epd (SPA2941).
2) 4-Phospho-D-erythronate <=> 2-Oxo-3-hydroxy-4-phosphobutanoate. 4-Phospho-D-erythronate + NAD+ <=> 2-Oxo-3-hydroxy-4-phosphobutanoate + NADH + H+ (R04210, EC 1.1.1.290). Catalysed by erythronate-4-phosphate dehydrogenase: pdxB (SPA0494).
3) 2-Oxo-3-hydroxy-4-phosphobutanoate <=> O-Phospho-4-hydroxy-L-threonine. O-Phospho-4-hydroxy-L-threonine + 2-Oxoglutarate <=> 2-Oxo-3-hydroxy-4-phosphobutanoate + L-Glutamate (R05085, EC 2.6.1.52). Catalysed by phosphoserine aminotransferase: serC (SPA1821).
4) O-Phospho-4-hydroxy-L-threonine => 2-Amino-3-oxo-4-phosphonooxybutyrate. O-Phospho-4-hydroxy-L-threonine + NAD+ <=> 2-Amino-3-oxo-4-phosphonooxybutyrate + NADH + H+ (R05681, EC 1.1.1.262). Catalysed by 4-hydroxythreonine-4-phosphate dehydrogenase: pdxA (SPA0092).
5) 2-Amino-3-oxo-4-phosphonooxybutyrate => 3-Amino-2-oxopropyl phosphate. 2-Amino-3-oxo-4-phosphonooxybutyrate <=> 3-Amino-2-oxopropyl phosphate + CO2 (R07406, EC 1.1.1.262). Catalysed by 4-hydroxythreonine-4-phosphate dehydrogenase: pdxA.
6) 3-Amino-2-oxopropyl phosphate => Pyridoxine phosphate. 3-Amino-2-oxopropyl phosphate + 1-Deoxy-D-xylulose 5-phosphate <=> Pyridoxine phosphate + Orthophosphate + 2 H2O (R05838, EC 2.6.99.2). Catalysed by pyridoxine 5-phosphate synthase: pdxJ (SPA0287).
7) Pyridoxine phosphate => Pyridoxal phosphate. Pyridoxine phosphate + Oxygen <=> Hydrogen peroxide + Pyridoxal phosphate (R00278, EC 1.4.3.5). Catalysed by pyridoxamine 5'-phosphate oxidase: pdxH (SPA1405).

De novo pyrimidine biosynthesis, glutamine (+ PRPP) => UMP (module M00051, complete in this genome):
1) L-Glutamine => Carbamoyl phosphate. 2 ATP + L-Glutamine + HCO3- + H2O <=> 2 ADP + Orthophosphate + L-Glutamate + Carbamoyl phosphate (R00575, EC 6.3.5.5). Catalysed by carbamoyl-phosphate synthase large subunit: carB (SPA0068); carbamoyl-phosphate synthase small subunit: carA (SPA0067).
2) Carbamoyl phosphate => N-Carbamoyl-L-aspartate. Carbamoyl phosphate + L-Aspartate <=> Orthophosphate + N-Carbamoyl-L-aspartate (R01397, EC 2.1.3.2). Catalysed by aspartate carbamoyltransferase catalytic subunit: pyrB (SPA4261); aspartate carbamoyltransferase regulatory subunit: pyrI (SPA4260).
3) N-Carbamoyl-L-aspartate => (S)-Dihydroorotate. (S)-Dihydroorotate + H2O <=> N-Carbamoyl-L-aspartate (R01993, EC 3.5.2.3). Catalysed by dihydroorotase: pyrC (SPA1688), SPA4245.
4) (S)-Dihydroorotate => Orotate. (S)-Dihydroorotate + Quinone <=> Orotate + Hydroquinone (R01868, EC 1.3.5.2). Catalysed by dihydroorotate dehydrogenase: pyrD (SPA1792).
5) Orotate + 5-Phospho-alpha-D-ribose 1-diphosphate => Orotidine 5'-phosphate. Orotidine 5'-phosphate + Diphosphate <=> Orotate + 5-Phospho-alpha-D-ribose 1-diphosphate (R01870, EC 2.4.2.10). Catalysed by orotate phosphoribosyltransferase: pyrE (SPA3585).
6) Orotidine 5'-phosphate => UMP. Orotidine 5'-phosphate <=> UMP + CO2 (R00965, EC 4.1.1.23). Catalysed by orotidine-5'-phosphate decarboxylase: pyrF (SPA1169).

Pyrimidine ribonucleotide biosynthesis, UMP => UDP/UTP,CDP/CTP (module M00052, complete in this genome):
1) UMP <=> UDP. ATP + UMP <=> ADP + UDP (R00158, EC 2.7.4.22). Catalysed by uridylate kinase: pyrH (SPA0225).
2) UDP <=> UTP. ATP + UDP <=> ADP + UTP (R00156, EC 2.7.4.6). Catalysed by nucleoside-diphosphate kinase: ndk (SPA0341).
3) UTP => CTP. ATP + UTP + Ammonia <=> ADP + Orthophosphate + CTP (R00571, EC 6.3.4.2). Catalysed by CTP synthase: pyrG (SPA2810). Alternatively: ATP + UTP + L-Glutamine + H2O <=> ADP + Orthophosphate + CTP + L-Glutamate (R00573, EC 6.3.4.2). Catalysed by CTP synthase: pyrG.
4) CTP <=> CDP. ATP + CDP <=> ADP + CTP (R00570, EC 2.7.4.6). Catalysed by nucleoside-diphosphate kinase: ndk.

NAD biosynthesis, aspartate => quinolinate => NAD (module M00115, complete in this genome):
1) L-Aspartate => Iminoaspartate. L-Aspartate + Oxygen <=> Iminoaspartate + Hydrogen peroxide (R00481, EC 1.4.3.16). Catalysed by L-aspartate oxidase: nadB (SPA0277).
2) Iminoaspartate => Quinolinate. Quinolinate + 2 H2O + Orthophosphate <=> Iminoaspartate + Glycerone phosphate (R04292, EC 2.5.1.72). Catalysed by quinolinate synthase: nadA (SPA1987).
3) Quinolinate => Nicotinate D-ribonucleotide. Nicotinate D-ribonucleotide + Diphosphate + CO2 <=> Quinolinate + 5-Phospho-alpha-D-ribose 1-diphosphate (R03348, EC 2.4.2.19). Catalysed by nicotinate-nucleotide pyrophosphorylase (carboxylating): nadC (SPA0149).
4) Nicotinate D-ribonucleotide => Deamino-NAD+. ATP + Nicotinate D-ribonucleotide <=> Diphosphate + Deamino-NAD+ (R03005, EC 2.7.7.18). Catalysed by nicotinate-nucleotide adenylyltransferase: ybeN (SPA2089).
5) Deamino-NAD+ => NAD+. ATP + Deamino-NAD+ + Ammonia <=> AMP + Diphosphate + NAD+ (R00189, EC 6.3.1.5). Catalysed by NAD+ synthase: nadE (SPA1534).

Pantothenate biosynthesis, valine/L-aspartate => pantothenate (module M00119, complete in this genome):
1) L-Valine <=> 3-Methyl-2-oxobutanoic acid. L-Valine + 2-Oxoglutarate <=> 3-Methyl-2-oxobutanoic acid + L-Glutamate (R01214, EC 2.6.1.42). Catalysed by branched-chain amino acid aminotransferase: ilvE (SPA3742).
2) 3-Methyl-2-oxobutanoic acid => 2-Dehydropantoate. 5,10-Methylenetetrahydrofolate + 3-Methyl-2-oxobutanoic acid + H2O <=> Tetrahydrofolate + 2-Dehydropantoate (R01226, EC 2.1.2.11). Catalysed by 3-methyl-2-oxobutanoate hydroxymethyltransferase: panB (SPA0188).
3) 2-Dehydropantoate => (R)-Pantoate. (R)-Pantoate + NADP+ <=> 2-Dehydropantoate + NADPH + H+ (R02472, EC 1.1.1.169). Catalysed by 2-dehydropantoate 2-reductase: SPA0292, apbA (SPA2289).
4) New starting compound: L-Aspartate => beta-Alanine. L-Aspartate <=> beta-Alanine + CO2 (R00489, EC 4.1.1.11). Catalysed by aspartate 1-decarboxylase: panD (SPA0186).
5) (R)-Pantoate + beta-Alanine => Pantothenate. ATP + (R)-Pantoate + beta-Alanine <=> AMP + Diphosphate + Pantothenate (R02473, EC 6.3.2.1). Catalysed by pantoate--beta-alanine ligase: panC (SPA0187).

Coenzyme A biosynthesis, pantothenate => CoA (module M00120, complete in this genome):
1) Pantothenate => D-4'-Phosphopantothenate. ATP + Pantothenate <=> ADP + D-4'-Phosphopantothenate (R03018, EC 2.7.1.33). Catalysed by type I pantothenate kinase: coaA (SPA3978).
2) D-4'-Phosphopantothenate => (R)-4'-Phosphopantothenoyl-L-cysteine. CTP + D-4'-Phosphopantothenate + L-Cysteine <=> CMP + Diphosphate + (R)-4'-Phosphopantothenoyl-L-cysteine (R04231, EC 6.3.2.5). Catalysed by phosphopantothenoylcysteine decarboxylase / phosphopantothenate---cysteine ligase: dfp (SPA3582).
3) (R)-4'-Phosphopantothenoyl-L-cysteine => Pantetheine 4'-phosphate. (R)-4'-Phosphopantothenoyl-L-cysteine <=> Pantetheine 4'-phosphate + CO2 (R03269, EC 4.1.1.36). Catalysed by phosphopantothenoylcysteine decarboxylase / phosphopantothenate---cysteine ligase: dfp.
4) Pantetheine 4'-phosphate => Dephospho-CoA. ATP + Pantetheine 4'-phosphate <=> Diphosphate + Dephospho-CoA (R03035, EC 2.7.7.3). Catalysed by pantetheine-phosphate adenylyltransferase: coaD (SPA3577).
5) Dephospho-CoA => CoA. ATP + Dephospho-CoA <=> ADP + CoA (R00130, EC 2.7.1.24). Catalysed by dephospho-CoA kinase: yacE (SPA0144).

Biotin biosynthesis, pimeloyl-ACP/CoA => biotin (module M00123, complete in this genome):
1) Pimeloyl-[acyl-carrier protein] => 8-Amino-7-oxononanoate. Pimeloyl-[acyl-carrier protein] + L-Alanine <=> 8-Amino-7-oxononanoate + Acyl-carrier protein + CO2 (R10124, EC 2.3.1.47). Catalysed by 8-amino-7-oxononanoate synthase: bioF (SPA1957).
2) New starting compound: Pimeloyl-CoA => 8-Amino-7-oxononanoate. Pimeloyl-CoA + L-Alanine <=> 8-Amino-7-oxononanoate + CoA + CO2 (R03210, EC 2.3.1.47). Catalysed by 8-amino-7-oxononanoate synthase: bioF.
3) 8-Amino-7-oxononanoate => 7,8-Diaminononanoate. S-Adenosyl-L-methionine + 8-Amino-7-oxononanoate <=> S-Adenosyl-4-methylthio-2-oxobutanoate + 7,8-Diaminononanoate (R03231, EC 2.6.1.62). Catalysed by adenosylmethionine---8-amino-7-oxononanoate aminotransferase: bioA (SPA1959).
4) 7,8-Diaminononanoate => Dethiobiotin. ATP + 7,8-Diaminononanoate + CO2 <=> ADP + Orthophosphate + Dethiobiotin (R03182, EC 6.3.3.3). Catalysed by dethiobiotin synthetase: ynfK (SPA1365), bioD (SPA1955).
5) Dethiobiotin => Biotin. Dethiobiotin + Sulfur donor + 2 S-Adenosyl-L-methionine + 2 e- + 2 H+ <=> Biotin + 2 L-Methionine + 2 5'-Deoxyadenosine (R01078, EC 2.8.1.6). Catalysed by biotin synthase: bioB (SPA1958).

Molybdenum cofactor biosynthesis, GTP => molybdenum cofactor (module M00880, complete in this genome):
1) GTP => (8S)-3',8-Cyclo-7,8-dihydroguanosine 5'-triphosphate. GTP + S-Adenosyl-L-methionine + Reduced acceptor <=> (8S)-3',8-Cyclo-7,8-dihydroguanosine 5'-triphosphate + 5'-Deoxyadenosine + L-Methionine + Acceptor (R09394, EC 4.1.99.22). Catalysed by GTP 3',8-cyclase: moaA (SPA1950).
2) (8S)-3',8-Cyclo-7,8-dihydroguanosine 5'-triphosphate => Precursor Z. (8S)-3',8-Cyclo-7,8-dihydroguanosine 5'-triphosphate + H2O <=> Precursor Z + Diphosphate (R11372, EC 4.6.1.17). Catalysed by cyclic pyranopterin monophosphate synthase: moaC (SPA1948).
3) Precursor Z => Molybdopterin. Precursor Z + 2 Thiocarboxy-[sulfur-carrier protein] <=> Molybdopterin + 2 Sulfur-carrier protein (R09395, EC 2.8.1.12). Catalysed by molybdopterin synthase catalytic subunit: moaE (SPA1946).
4) Molybdopterin => Adenylated molybdopterin. ATP + Molybdopterin <=> Diphosphate + Adenylated molybdopterin (R09726, EC 2.7.7.75). Catalysed by molybdopterin adenylyltransferase: moaB (SPA1949); molybdopterin adenylyltransferase: mog (SPA0008).
5) Adenylated molybdopterin => Molybdoenzyme molybdenum cofactor. Adenylated molybdopterin + Molybdate <=> Molybdoenzyme molybdenum cofactor + AMP + H2O (R09735, EC 2.10.1.1). Catalysed by molybdopterin molybdotransferase: moeA (SPA1909).

Adenine ribonucleotide biosynthesis, IMP => ADP,ATP (module M00049, complete in this genome):
1) IMP => N6-(1,2-Dicarboxyethyl)-AMP. GTP + IMP + L-Aspartate <=> GDP + Orthophosphate + N6-(1,2-Dicarboxyethyl)-AMP (R01135, EC 6.3.4.4). Catalysed by adenylosuccinate synthase: purA (SPA4183).
2) N6-(1,2-Dicarboxyethyl)-AMP => AMP. N6-(1,2-Dicarboxyethyl)-AMP <=> Fumarate + AMP (R01083, EC 4.3.2.2). Catalysed by adenylosuccinate lyase: purB (SPA1618).
3) AMP => ADP. ATP + AMP <=> 2 ADP (R00127, EC 2.7.4.3). Catalysed by adenylate kinase: adk (SPA2234).
4) ADP => ATP. ATP + NDP <=> ADP + Nucleoside triphosphate (R00331, EC 2.7.4.6). Catalysed by nucleoside-diphosphate kinase: ndk.

Lipoic acid biosynthesis, plants and bacteria, octanoyl-ACP => dihydrolipoyl-E2/H (module M00881, complete in this genome):
1) Octanoyl-[acp] => [Lipoyl-carrier protein E2]-N6-octanoyl-L-lysine. Octanoyl-[acp] + Lipoyl-carrier protein E2 <=> [Lipoyl-carrier protein E2]-N6-octanoyl-L-lysine + Acyl-carrier protein (R12427, EC 2.3.1.181). Catalysed by lipoyl(octanoyl) transferase: lipB (SPA2099).
2) [Lipoyl-carrier protein E2]-N6-octanoyl-L-lysine => Enzyme N6-(dihydrolipoyl)lysine. [Lipoyl-carrier protein E2]-N6-octanoyl-L-lysine + [Fe-S] cluster scaffold protein carrying a [4Fe-4S]2+ cluster + 2 S-Adenosyl-L-methionine + 2 Reduced [2Fe-2S] ferredoxin + 8 H+ <=> Enzyme N6-(dihydrolipoyl)lysine + [Fe-S] cluster scaffold protein + 2 Hydrogen sulfide + 4 Fe2+ + 2 L-Methionine + 2 5'-Deoxyadenosine + 2 Oxidized [2Fe-2S] ferredoxin (R12423, EC 2.8.1.8). Catalysed by lipoyl synthase: lipA (SPA2101).
3) From the substrate of step 1: Octanoyl-[acp] => [Glycine cleavage system H]-N6-octanoyl-L-lysine. Octanoyl-[acp] + Glycine cleavage system H <=> [Glycine cleavage system H]-N6-octanoyl-L-lysine + Acyl-carrier protein (R12428, EC 2.3.1.181). Catalysed by lipoyl(octanoyl) transferase: lipB.
4) [Glycine cleavage system H]-N6-octanoyl-L-lysine => Dihydrolipoylprotein. [Glycine cleavage system H]-N6-octanoyl-L-lysine + [Fe-S] cluster scaffold protein carrying a [4Fe-4S]2+ cluster + 2 S-Adenosyl-L-methionine + 2 Reduced [2Fe-2S] ferredoxin + 8 H+ <=> Dihydrolipoylprotein + [Fe-S] cluster scaffold protein + 2 Hydrogen sulfide + 4 Fe2+ + 2 L-Methionine + 2 5'-Deoxyadenosine + 2 Oxidized [2Fe-2S] ferredoxin (R12424, EC 2.8.1.8). Catalysed by lipoyl synthase: lipA.

Glutathione biosynthesis, glutamate => glutathione (module M00118, complete in this genome):
1) L-Glutamate => gamma-L-Glutamyl-L-cysteine. ATP + L-Glutamate + L-Cysteine <=> ADP + Orthophosphate + gamma-L-Glutamyl-L-cysteine (R00894, EC 6.3.2.2). Catalysed by glutamate---cysteine ligase: gshA (SPA2677).
2) gamma-L-Glutamyl-L-cysteine => Glutathione. ATP + gamma-L-Glutamyl-L-cysteine + Glycine <=> ADP + Orthophosphate + Glutathione (R00497, EC 6.3.2.3). Catalysed by glutathione synthase: gshB (SPA2958).

Cobalamin biosynthesis, anaerobic, uroporphyrinogen III => sirohydrochlorin => cobyrinate a,c-diamide (module M00924, partly present):
1) Uroporphyrinogen III => Precorrin 2. Reaction R03194 (cysG, hemX), as in step 6 of module M00846.
2) Precorrin 2 => Sirohydrochlorin. Reaction R03947 (cysG), as in step 7 of module M00846.
3) Sirohydrochlorin => Cobalt-sirohydrochlorin. Sirohydrochlorin + Cobalt ion <=> Cobalt-sirohydrochlorin + 2 H+ (R05807, EC 4.99.1.3). Catalysed by sirohydrochlorin cobaltochelatase: cbiK (SPA0846).
4) Cobalt-sirohydrochlorin => Cobalt-factor III. Cobalt-sirohydrochlorin + S-Adenosyl-L-methionine <=> Cobalt-factor III + S-Adenosyl-L-homocysteine (R05808, EC 2.1.1.151). Catalysed by precorrin-2/cobalt-factor-2 C20-methyltransferase: cbiL (SPA0847).
5) Cobalt-factor III => Cobalt-precorrin 4. S-Adenosyl-L-methionine + Cobalt-factor III + Reduced acceptor <=> S-Adenosyl-L-homocysteine + Cobalt-precorrin 4 + Acceptor (R11580, EC 2.1.1.272). Catalysed by precorrin-3B C17-methyltransferase / cobalt-factor III methyltransferase: cbiH (SPA0844).
6) Cobalt-precorrin 4 => Cobalt-precorrin 5A. Cobalt-precorrin 4 + S-Adenosyl-L-methionine <=> Cobalt-precorrin 5A + S-Adenosyl-L-homocysteine (R05810, EC 2.1.1.271). Catalysed by precorrin-4/cobalt-precorrin-4 C11-methyltransferase: cbiF (SPA0842).
7) Cobalt-precorrin 5A => Cobalt-precorrin 5B. Cobalt-precorrin 5A + H2O <=> Cobalt-precorrin 5B + Acetaldehyde (R07772, EC 3.7.1.12). Catalysed by cobalt-precorrin 5A hydrolase: cbiG (SPA0843).
8) Cobalt-precorrin 5B => Cobalt-precorrin 6. Cobalt-precorrin 5B + S-Adenosyl-L-methionine <=> Cobalt-precorrin 6 + S-Adenosyl-L-homocysteine (R07773, EC 2.1.1.195). Catalysed by cobalt-precorrin-5B (C1)-methyltransferase: cbiD (SPA0839).
9) Cobalt-precorrin 6 => Cobalt-dihydro-precorrin 6. Cobalt-precorrin 6 + NADH + H+ <=> Cobalt-dihydro-precorrin 6 + NAD+ (R05812, EC 1.3.1.106). Catalysed by precorrin-6A/cobalt-precorrin-6A reductase: cbiJ (SPA0845).
10) Cobalt-dihydro-precorrin 6 => Cobalt-precorrin 7. Cobalt-dihydro-precorrin 6 + S-Adenosyl-L-methionine <=> Cobalt-precorrin 7 + S-Adenosyl-L-homocysteine + CO2 (R07774, EC 2.1.1.196). Catalysed by cobalt-precorrin-6B (C15)-methyltransferase: cbiT (SPA0841).
11) Cobalt-precorrin 7 => Cobalt-precorrin 8. Cobalt-precorrin 7 + S-Adenosyl-L-methionine <=> Cobalt-precorrin 8 + S-Adenosyl-L-homocysteine (R07775, EC 2.1.1.289). Catalysed by cobalt-precorrin-7 (C5)-methyltransferase: cbiE (SPA0840).
12) Cobalt-precorrin 8 <=> Cobyrinate (R05814, EC 5.4.99.60). Catalysed by precorrin-8X/cobalt-precorrin-8 methylmutase: cbiC (SPA0838).
13) Cobyrinate => Cob(II)yrinate a,c diamide. Reaction R05815. No gene is listed for this step.

C1-unit interconversion, prokaryotes (module M00140, partly present):
1) Tetrahydrofolate => 5,10-Methylenetetrahydrofolate. 5,10-Methylenetetrahydrofolate + Glycine + H2O <=> Tetrahydrofolate + L-Serine (R00945, EC 2.1.2.1). Catalysed by glycine hydroxymethyltransferase: glyA (SPA0311).
2) 5,10-Methylenetetrahydrofolate <=> 5,10-Methenyltetrahydrofolate. 5,10-Methylenetetrahydrofolate + NADP+ <=> 5,10-Methenyltetrahydrofolate + NADPH (R01220, EC 1.5.1.5). Catalysed by methylenetetrahydrofolate dehydrogenase (NADP+) / methenyltetrahydrofolate cyclohydrolase: folD (SPA2183).
3) 5,10-Methenyltetrahydrofolate <=> 10-Formyltetrahydrofolate. 5,10-Methenyltetrahydrofolate + H2O <=> 10-Formyltetrahydrofolate + H+ (R01655, EC 3.5.4.9). Catalysed by methylenetetrahydrofolate dehydrogenase (NADP+) / methenyltetrahydrofolate cyclohydrolase: folD.
4) 10-Formyltetrahydrofolate => Tetrahydrofolate. Reaction R00943. No gene is listed for this step.

Further reactions:
  Precorrin 2 => Precorrin 3A. S-Adenosyl-L-methionine + Precorrin 2 <=> S-Adenosyl-L-homocysteine + Precorrin 3A + H+ (R03948, EC 2.1.1.130). Catalysed by precorrin-2/cobalt-factor-2 C20-methyltransferase: cbiL.
  Precorrin 3B => Precorrin 4. S-Adenosyl-L-methionine + Precorrin 3B <=> S-Adenosyl-L-homocysteine + Precorrin 4 (R05180, EC 2.1.1.131). Catalysed by precorrin-3B C17-methyltransferase / cobalt-factor III methyltransferase: cbiH.
  Precorrin 4 => Precorrin 5. S-Adenosyl-L-methionine + Precorrin 4 <=> S-Adenosyl-L-homocysteine + Precorrin 5 (R05181, EC 2.1.1.133). Catalysed by precorrin-4/cobalt-precorrin-4 C11-methyltransferase: cbiF.
  Precorrin 6X => Precorrin 6Y. Precorrin 6Y + NADP+ <=> Precorrin 6X + NADPH + H+ (R05150, EC 1.3.1.54). Catalysed by precorrin-6A/cobalt-precorrin-6A reductase: cbiJ.
  Precorrin 8X <=> Hydrogenobyrinate (R05177, EC 5.4.99.61). Catalysed by precorrin-8X/cobalt-precorrin-8 methylmutase: cbiC.
  Coproporphyrin III => Fe-coproporphyrin III. Fe-coproporphyrin III + 2 H+ <=> Coproporphyrin III + Fe2+ (R11329, EC 4.99.1.9). Catalysed by protoporphyrin/coproporphyrin ferrochelatase: hemH.
  D-Fructose 6-phosphate => D-Mannose 6-phosphate. D-Mannose 6-phosphate <=> D-Fructose 6-phosphate (R00772, EC 5.3.1.8). Catalysed by mannose-6-phosphate isomerase: manA (SPA1388).
  D-Glucose 1-phosphate => UDP-glucose. UTP + D-Glucose 1-phosphate <=> Diphosphate + UDP-glucose (R00289, EC 2.7.7.9). Catalysed by UTP--glucose-1-phosphate uridylyltransferase: galU (SPA1126).
  UDP-glucose => UDP-glucuronate. UDP-glucose + H2O + 2 NAD+ <=> UDP-glucuronate + 2 NADH + 2 H+ (R00286, EC 1.1.1.22). Catalysed by UDPglucose 6-dehydrogenase: ugd (SPA0791).
  8-Amino-7-(carboxyamino)nonanoate => Dethiobiotin. 8-Amino-7-(carboxyamino)nonanoate + ATP <=> Dethiobiotin + ADP + Orthophosphate (R12934, EC 6.3.3.3). Catalysed by dethiobiotin synthetase: ynfK, bioD.
  Chorismate => 4-Amino-4-deoxychorismate. Chorismate + L-Glutamine <=> 4-Amino-4-deoxychorismate + L-Glutamate (R01716, EC 2.6.1.85). Catalysed by para-aminobenzoate synthetase component II: pabA (SPA3335); para-aminobenzoate synthetase component I: pabB (SPA1049).
  4-Amino-4-deoxychorismate => 4-Aminobenzoate. 4-Amino-4-deoxychorismate <=> 4-Aminobenzoate + Pyruvate (R05553, EC 4.1.3.38). Catalysed by 4-amino-4-deoxychorismate lyase: pabC (SPA1653).
  Phylloquinone => Phylloquinol. Phylloquinone + NADH + H+ <=> Phylloquinol + NAD+ (R03816, EC 1.6.5.2). Catalysed by NAD(P)H dehydrogenase (quinone): wrbA (SPA1731); NAD(P)H dehydrogenase (quinone): ytfG (SPA4220).
  Heme => Heme O. Heme + H2O + trans,trans-Farnesyl diphosphate <=> Heme O + Diphosphate (R07411, EC 2.5.1.141). Catalysed by heme o synthase: cyoE (SPA2283).
  GTP => 7,8-Dihydroneopterin 3'-triphosphate. GTP + H2O <=> 7,8-Dihydroneopterin 3'-triphosphate + Formate (R00424, EC 3.5.4.16). Catalysed by GTP cyclohydrolase IA: folE.
  7,8-Dihydroneopterin 3'-triphosphate => 6-Pyruvoyltetrahydropterin. 7,8-Dihydroneopterin 3'-triphosphate <=> 6-Pyruvoyltetrahydropterin + Triphosphate (R04286, EC 4.2.3.12). Catalysed by 6-pyruvoyltetrahydropterin/6-carboxytetrahydropterin synthase: ptpS (SPA2805).
  4-Methyl-5-(2-phosphooxyethyl)thiazole + 4-Amino-5-hydroxymethyl-2-methylpyrimidine diphosphate => Thiamin monophosphate. 4-Amino-5-hydroxymethyl-2-methylpyrimidine diphosphate + 4-Methyl-5-(2-phosphooxyethyl)thiazole <=> Diphosphate + Thiamin monophosphate (R03223, EC 2.5.1.3). Catalysed by thiamine-phosphate pyrophosphorylase: thiE.
  Menaquinone => Menaquinol. Menaquinone + H+ + NADH <=> Menaquinol + NAD+ (R02964, EC 1.6.5.2). Catalysed by NAD(P)H dehydrogenase (quinone): wrbA; NAD(P)H dehydrogenase (quinone): ytfG.
  NAD+ => NADP+. ATP + NAD+ <=> ADP + NADP+ (R00104, EC 2.7.1.23). Catalysed by NAD+ kinase: yfjB (SPA2542).
  Dihydrofolate <=> Folate. Dihydrofolate + NAD+ <=> Folate + NADH + H+ (R02235, EC 1.5.1.3). Catalysed by dihydrofolate reductase: folA.
  Folate => Tetrahydrofolate. Tetrahydrofolate + 2 NAD+ <=> Folate + 2 NADH + 2 H+ (R00937, EC 1.5.1.3). Catalysed by dihydrofolate reductase: folA.
  Tetrahydrofolate <=> THF-L-glutamate. ATP + Tetrahydrofolate + L-Glutamate <=> ADP + Orthophosphate + THF-L-glutamate (R00942, EC 6.3.2.17). Catalysed by dihydrofolate synthase / folylpolyglutamate synthase: folC.
  Folate => Tetrahydrofolate. Tetrahydrofolate + 2 NADP+ <=> Folate + 2 NADPH + 2 H+ (R00940, EC 1.5.1.3). Catalysed by dihydrofolate reductase: folA.
  Dihydrofolate <=> Folate. Dihydrofolate + NADP+ <=> Folate + NADPH + H+ (R02236, EC 1.5.1.3). Catalysed by dihydrofolate reductase: folA.
  4-Amino-5-hydroxymethyl-2-methylpyrimidine => 4-Amino-2-methyl-5-(phosphooxymethyl)pyrimidine. ATP + 4-Amino-5-hydroxymethyl-2-methylpyrimidine <=> ADP + 4-Amino-2-methyl-5-(phosphooxymethyl)pyrimidine (R03471, EC 2.7.1.49). Catalysed by hydroxymethylpyrimidine/phosphomethylpyrimidine kinase: thiD.
  5-(2-Hydroxyethyl)-4-methylthiazole => 4-Methyl-5-(2-phosphooxyethyl)thiazole. ATP + 5-(2-Hydroxyethyl)-4-methylthiazole <=> ADP + 4-Methyl-5-(2-phosphooxyethyl)thiazole (R04448, EC 2.7.1.50). Catalysed by hydroxyethylthiazole kinase: thiM (SPA0705).
  Enzyme N6-(dihydrolipoyl)lysine <=> Enzyme N6-(lipoyl)lysine. Enzyme N6-(dihydrolipoyl)lysine + NAD+ <=> Enzyme N6-(lipoyl)lysine + NADH + H+ (R07618, EC 1.8.1.4). Catalysed by dihydrolipoyl dehydrogenase: lpdA (SPA0158).
  Pyridoxal <=> Pyridoxal phosphate. ATP + Pyridoxal <=> ADP + Pyridoxal phosphate (R00174, EC 2.7.1.35). Catalysed by pyridoxine kinase: pdxK (SPA0430), pdxY (SPA1403).
  L-Methionine => S-Adenosyl-L-methionine. Orthophosphate + Diphosphate + S-Adenosyl-L-methionine <=> ATP + L-Methionine + H2O (R00177, EC 2.5.1.6). Catalysed by S-adenosylmethionine synthetase: metK (SPA2953).
  Nicotinamide => Nicotinate. Nicotinamide + H2O <=> Nicotinate + Ammonia (R01268, EC 3.5.1.19). Catalysed by nicotinamidase/pyrazinamidase: pncA (SPA1551).
  Nicotinate => Nicotinate D-ribonucleotide. Nicotinate D-ribonucleotide + Diphosphate + ADP + Orthophosphate <=> Nicotinate + 5-Phospho-alpha-D-ribose 1-diphosphate + ATP + H2O + H+ (R01724, EC 6.3.4.21). Catalysed by nicotinate phosphoribosyltransferase: pncB (SPA1794).
  Cob(I)alamin => Cobamide coenzyme. ATP + Cob(I)alamin <=> Triphosphate + Cobamide coenzyme (R01492, EC 2.5.1.154, 2.5.1.17). Catalysed by ethanolamine utilization cobalamin adenosyltransferase: eutT (SPA0401); cob(I)alamin adenosyltransferase: btuR.
  Pyridoxine <=> Pyridoxine phosphate. ATP + Pyridoxine <=> ADP + Pyridoxine phosphate (R01909, EC 2.7.1.35). Catalysed by pyridoxine kinase: pdxK, pdxY.
  L-Cysteine => [Enzyme]-S-sulfanylcysteine. [Enzyme]-cysteine + L-Cysteine <=> [Enzyme]-S-sulfanylcysteine + L-Alanine (R07460, EC 2.8.1.7). Catalysed by cysteine desulfurase: nifS (SPA0323).
  Octanoic acid => [Lipoyl-carrier protein E2]-N6-octanoyl-L-lysine. ATP + Octanoic acid + Lipoyl-carrier protein E2 <=> [Lipoyl-carrier protein E2]-N6-octanoyl-L-lysine + AMP + Diphosphate (R12429, EC 6.3.1.20). Catalysed by lipoate---protein ligase: lplA (SPA4386).
  7,8-Dihydrobiopterin => Tetrahydrobiopterin. Tetrahydrobiopterin + NADP+ <=> 7,8-Dihydrobiopterin + NADPH + H+ (R11765, EC 1.5.1.3). Catalysed by dihydrofolate reductase: folA.
  THF-polyglutamate <=> THF-polyglutamate. ATP + THF-polyglutamate(n) + L-Glutamate <=> ADP + Orthophosphate + THF-polyglutamate(n+1) (R04241, EC 6.3.2.17). Catalysed by dihydrofolate synthase / folylpolyglutamate synthase: folC.

Other genes on the map:
  yhbT (SPA3142): conserved hypothetical protein [K24843]

Modules complete in this genome:
  Riboflavin biosynthesis, plants and bacteria, GTP => riboflavin/FMN/FAD (M00125)
  Tetrahydrofolate biosynthesis, GTP => THF (M00126)
  Thiamine biosynthesis, prokaryotes, AIR (+ DXP/tyrosine) => TMP/TPP (M00127)
  Adenine ribonucleotide biosynthesis, IMP => ADP,ATP (M00049)
  De novo pyrimidine biosynthesis, glutamine (+ PRPP) => UMP (M00051)
  Pyrimidine ribonucleotide biosynthesis, UMP => UDP/UTP,CDP/CTP (M00052)
  NAD biosynthesis, aspartate => quinolinate => NAD (M00115)
  Menaquinone biosynthesis, chorismate (+ polyprenyl-PP) => menaquinol (M00116)
  Ubiquinone biosynthesis, prokaryotes, chorismate (+ polyprenyl-PP) => ubiquinol (M00117)
  Glutathione biosynthesis, glutamate => glutathione (M00118)
  Pantothenate biosynthesis, valine/L-aspartate => pantothenate (M00119)
  Coenzyme A biosynthesis, pantothenate => CoA (M00120)
  Heme biosynthesis, plants and bacteria, glutamate => heme (M00121)
  Cobalamin biosynthesis, cobyrinate a,c-diamide => cobalamin (M00122)
  Biotin biosynthesis, pimeloyl-ACP/CoA => biotin (M00123)
  Pyridoxal phosphate biosynthesis, erythrose-4P => pyridoxal-P (M00124)
  Pimeloyl-ACP biosynthesis, BioC-BioH pathway, malonyl-ACP => pimeloyl-ACP (M00572)
  Siroheme biosynthesis, glutamyl-tRNA => siroheme (M00846)
  Lipoic acid biosynthesis, plants and bacteria, octanoyl-ACP => dihydrolipoyl-E2/H (M00881)
  Molybdenum cofactor biosynthesis, GTP => molybdenum cofactor (M00880)
  Ubiquinone biosynthesis, O2-independent, prokaryotes, chorismate (+ polyprenyl-PP) => ubiquinol (M00989)
